Carotenoid biosynthesis in an organism or community that the file does not name
Subsystem of target_model_Cluster03_t1pks (kaist-sbml/gem), a genome-scale metabolic model of an organism or community that the file does not name. It holds 3 reactions and 1 gene.

1. prephytoene diphosphate:geranylgeranyl-diphosphate geranylgeranyltransferase (R07270)
   Diphosphate + all-trans-Phytoene <-> Prephytoene  (cytoplasm)
   Genes: SAP1_RS05640

2. geranylgeranyl-diphosphate:geranylgeranyl-diphosphate geranylgeranyltransferase (R02065)
   Diphosphate + Prephytoene <-> 2 Geranylgeranyl diphosphate  (cytoplasm)
   Genes: SAP1_RS05640

3. prephytoene diphosphate:geranylgeranyl-diphosphate geranylgeranyltransferase (R04218)
   15-cis-Phytoene + Diphosphate <-> Prephytoene  (cytoplasm)
   Genes: SAP1_RS05640